One subsystem of Arnold2014_fum2_Cold_Loopless_tpt1 (HAHerrmann/FluxSamplingCol0Fum2), a genome-scale metabolic model of Arabidopsis thaliana: 5 reactions and 12 genes.

1. Glu decarboxylase, EC 4.1.1.15
   H+, proton + Glutamate → GABA, 4-Aminobutyrate + CO2, carbon dioxide  (cytosol)
   Genes: 6*(GAD [AT5G17330] or GAD2 [AT1G65960] or GAD3 [AT2G02000] or GAD4 [AT2G02010] or GAD5 [AT3G17760]) Closed in the default model.

2. GABA transaminase, EC 2.6.1.19
   Pyruvate + GABA, 4-Aminobutyrate → Succinate semialdehyde + Alanine  (mitochondrion)
   Genes: 2*(POP2 [AT3G22200]) Closed in the default model.

3. SCA-SeA dehydrogenase, EC 1.2.1.24
   NAD+ + Succinate semialdehyde + H2O, water → 2 H+, proton + Succinate + NADH  (mitochondrion)
   Genes: 4*(ALDH5F1 [AT1G79440]) Closed in the default model.

4. Glu dehydrogenase, EC 1.4.1.2
   NAD+ + Glutamate + H2O, water → H+, proton + Ammonia + alpha-Ketoglutarate, 2-Oxoglutarate + NADH  (mitochondrion)
   Genes: 6*(GDH1 [AT5G18170] or GDH2 [AT5G07440]) Closed in the default model.

5. GABA transaminase, EC 2.6.1.19
   alpha-Ketoglutarate, 2-Oxoglutarate + GABA, 4-Aminobutyrate → Succinate semialdehyde + Glutamate  (mitochondrion)
   Genes: 2*(POP2 [AT3G22200]) Closed in the default model.

Genes: 6*, GDH1, GDH2, GAD, GAD2, GAD3, GAD4, GAD5, 2*, POP2, 4*, ALDH5F1

Subsystem: glutamate degradation